S56_minglc_871_04-11-2021 (andreas-wagner-uzh/community-assembly-2022): Ascorbate and aldarate metabolism
Organism: an organism or community that the file does not name
8 reactions.
The model file names no subsystems; reactions are grouped by the subsystem or pathway that their identifiers have in BiGG, VMH, KEGG or MetaCyc, so a group may be only a fragment of its pathway.

1. L-gulono-1,4-lactone:oxygen 3-oxidoreductase (R03184)
   O2 + L-Gulonolactone => H2O2 + L-xylo-Hexulonolactone  (cytosol)

2. L-Gulono-1,4-lactone:NADP+ 1-oxidoreductase (R03183)
   NADP + L-Gulonolactone <=> NADPH + H+ + Glucurone  (cytosol)

3. rxn07495 (R07680)
   galctn-L => H2O + L-Galactono-1,4-lactone  (cytosol)

4. L-Galactono-1,4-lactone:oxygen 3-oxidoreductase (R00643)
   O2 + L-Galactono-1,4-lactone => H2O2 + L-Ascorbate  (cytosol)

5. Glutathione:dehydroascorbate oxidoreductase (R01108)
   L-Ascorbate + gthox => 2 GSH + Dehydroascorbate  (cytosol)

6. rxn02280 (R03186)
   2 Monodehydroascorbate <=> L-Ascorbate + Dehydroascorbate  (cytosol)

7. NADH:monodehydroascorbate oxidoreductase (R00095)
   NAD + 2 L-Ascorbate => NADH + H+ + 2 Monodehydroascorbate  (cytosol)

8. myo-Inositol:oxygen oxidoreductase (R01184)
   O2 + inost => H2O + glcur  (cytosol)